One subsystem of Model Exported from COBRA Toolbox (emilpaulitz/PCM), a genome-scale metabolic model of an organism or community that the file does not name: 19 reactions and 21 genes.

reaction | equation | compartment | EC | gene rule | PMID
L-alanine:tRNA(Ala) ligase (AMP-forming) | Adenosine 5-triphosphate + L-Alanine + tRNA(Ala) -> Diphosphate, Pyrophosphate + Adenosine 5-monophosphate + L-Alanyl-tRNA | chloroplast | 6.1.1.7 | LOC109820906 | -
L-Cysteine:tRNA(Cys) ligase (AMP-forming) | Adenosine 5-triphosphate + Cysteine + tRNA(Cys) <-> Diphosphate, Pyrophosphate + Adenosine 5-monophosphate + L-Cysteinyl-tRNA(Cys) | chloroplast | 6.1.1.16 | - | -
L-Methionine:tRNAMet ligase (AMP-forming) | Adenosine 5-triphosphate + L-Methionine + tRNA(Met) <-> Diphosphate, Pyrophosphate + Adenosine 5-monophosphate + L-Methionyl-tRNA | chloroplast | 6.1.1.10 | LOC109851348 or lcl_NC_033801.1_prot_XP_020277018.1_1718 | -
L-Isoleucine:tRNA(Ile) ligase (AMP-forming) | Adenosine 5-triphosphate + L-Isoleucine + tRNA(Ile) <-> Diphosphate, Pyrophosphate + Adenosine 5-monophosphate + L-Isoleucyl-tRNA(Ile) | chloroplast | 6.1.1.5 | LOC109837659 | -
L-Valine:tRNAVal ligase (AMP-forming) | Adenosine 5-triphosphate + L-Valine + tRNA(Val) <-> Diphosphate, Pyrophosphate + Adenosine 5-monophosphate + L-Valyl-tRNA(Val) | chloroplast | 6.1.1.9 | LOC109848152 or lcl_NC_033794.1_prot_XP_020273141.1_548 or lcl_NC_033794.1_prot_XP_020273149.1_549 | -
L-Tryptophan -tRNA(Trp) ligase (AMP-forming) | Adenosine 5-triphosphate + L-Tryptophan + tRNA(Trp) <-> Diphosphate, Pyrophosphate + Adenosine 5-monophosphate + L-Tryptophanyl-tRNA(Trp) | chloroplast | 6.1.1.2 | - | -
L-glutamine:tRNA(Gln) ligase (AMP-forming) | Adenosine 5-triphosphate + Glutamine + tRNA(Gln) <-> Diphosphate, Pyrophosphate + Adenosine 5-monophosphate + Glutaminyl-tRNA | chloroplast | 6.1.1.18 | - | -
L-histidine:tRNA(His) ligase (AMP-forming) | Adenosine 5-triphosphate + L-Histidine + tRNA(His) <-> Diphosphate, Pyrophosphate + Adenosine 5-monophosphate + L-Histidyl-tRNA(His) | chloroplast | 6.1.1.21 | - | -
L-leucine:tRNA(Leu) ligase (AMP-forming) | Adenosine 5-triphosphate + L-Leucine + tRNA(Leu) <-> Diphosphate, Pyrophosphate + Adenosine 5-monophosphate + L-Leucyl-tRNA | chloroplast | 6.1.1.4 | - | -
L-phenylalanine:tRNA(Ala) ligase (AMP-forming) | Adenosine 5-triphosphate + Phenylalanine + tRNA(Phe) <-> Diphosphate, Pyrophosphate + Adenosine 5-monophosphate + L-Phenylalanyl-tRNA(Phe) | chloroplast | 6.1.1.20 | - | -
L-threonine:tRNA(Thr) ligase (AMP-forming) | Adenosine 5-triphosphate + L-Threonine + tRNA(Thr) <-> Diphosphate, Pyrophosphate + Adenosine 5-monophosphate + L-Threonyl-tRNA(Thr) | chloroplast | 6.1.1.3 | - | -
L-arginine:tRNA(Arg) ligase (AMP-forming) | Adenosine 5-triphosphate + L-Arginine + tRNA(Arg) -> Diphosphate, Pyrophosphate + Adenosine 5-monophosphate + L-Arginyl-tRNA(Arg) | chloroplast | 6.1.1.19 | LOC109843553 | -
glycine:tRNA(Gly) ligase (AMP-forming) | Adenosine 5-triphosphate + Glycine + tRNA(Gly) -> Diphosphate, Pyrophosphate + Adenosine 5-monophosphate + Glycyl-tRNA(Gly) | chloroplast | 6.1.1.14 | - | -
L-serine:tRNA(Ser) ligase (AMP-forming) | Adenosine 5-triphosphate + Serine + tRNA(Ser) -> Diphosphate, Pyrophosphate + Adenosine 5-monophosphate + L-Seryl-tRNA(Ser) | chloroplast | 6.1.1.11 | LOC109824886 | -
L-lysine:tRNALys ligase (AMP-forming) | Adenosine 5-triphosphate + Lysine + tRNA(Lys) -> Diphosphate, Pyrophosphate + Adenosine 5-monophosphate + L-Lysyl-tRNA | chloroplast | 6.1.1.6 | - | -
L-asparagine:tRNA(Asn) ligase (AMP-forming) | Adenosine 5-triphosphate + L-Asparagine + tRNA(Asn) -> Diphosphate, Pyrophosphate + Adenosine 5-monophosphate + L-Asparaginyl-tRNA(Asn) | chloroplast | 6.1.1.22 | LOC109825597 or lcl_NC_033803.1_prot_XP_020248046.1_61 | -
L-aspartate:tRNA(Asp) ligase (AMP-forming) | Adenosine 5-triphosphate + Aspartate + tRNA(Asp) -> Diphosphate, Pyrophosphate + Adenosine 5-monophosphate + L-Aspartyl-tRNA(Asp) | chloroplast | 6.1.1.12, 6.1.1.23 | - | -
L-tyrosine:tRNA(Tyr) ligase (AMP-forming) | Adenosine 5-triphosphate + L-Tyrosine + tRNA(Tyr) -> Diphosphate, Pyrophosphate + Adenosine 5-monophosphate + L-Tyrosyl-tRNA(Tyr) | chloroplast | 6.1.1.1 | LOC109844336 | -
L-proline:tRNA(Pro) ligase (AMP-forming) | Adenosine 5-triphosphate + L-Proline + tRNA(Pro) -> Diphosphate, Pyrophosphate + Adenosine 5-monophosphate + L-Prolyl-tRNA(Pro) | chloroplast | 6.1.1.15 | lcl_NC_033796.1_prot_XP_020255998.1_658 or lcl_NC_033796.1_prot_XP_020255999.1_659 or lcl_NC_033796.1_prot_XP_020256001.1_660 or lcl_NC_033796.1_prot_XP_020256002.1_661 or lcl_NC_033796.1_prot_XP_020256003.1_662 or lcl_NC_033796.1_prot_XP_020256004.1_657 or lcl_NC_033800.1_prot_XP_020274121.1_3915 or lcl_NC_033800.1_prot_XP_020274122.1_3916 or lcl_NC_033800.1_prot_XP_020274123.1_3914 | -

Genes: LOC109820906, LOC109843553, LOC109824886, LOC109851348, lcl_NC_033801.1_prot_XP_020277018.1_1718, LOC109825597, lcl_NC_033803.1_prot_XP_020248046.1_61, LOC109837659, LOC109848152, lcl_NC_033794.1_prot_XP_020273141.1_548, lcl_NC_033794.1_prot_XP_020273149.1_549, LOC109844336, lcl_NC_033796.1_prot_XP_020255998.1_658, lcl_NC_033796.1_prot_XP_020255999.1_659, lcl_NC_033796.1_prot_XP_020256001.1_660, lcl_NC_033796.1_prot_XP_020256002.1_661, lcl_NC_033796.1_prot_XP_020256003.1_662, lcl_NC_033796.1_prot_XP_020256004.1_657, lcl_NC_033800.1_prot_XP_020274121.1_3915, lcl_NC_033800.1_prot_XP_020274122.1_3916, lcl_NC_033800.1_prot_XP_020274123.1_3914

Subsystem: Aminoacyl-tRNA biosynthesis